Glycine, serine, alanine, and threonine metabolism in Staphylococcus aureus subsp aureus Mu50
Subsystem of AGORA2 Staphylococcus aureus subsp aureus Mu50, a genome-scale metabolic model of Staphylococcus aureus subsp aureus Mu50, version 2.01. It holds 22 reactions and 23 genes.

1. aspartate kinase, irreversible
   L-aspartate + ATP -> 4-Phospho-L-aspartate + ADP  (cytosol)
   Genes: 158878.14.1365.peg or 158878.14.1432.peg

2. aspartate-semialdehyde dehydrogenase, EC 1.2.1.11
   L-Aspartate 4-semialdehyde + Nicotinamide adenine dinucleotide phosphate + hydrogenphosphate <-> 4-Phospho-L-aspartate + proton + Nicotinamide adenine dinucleotide phosphate - reduced  (cytosol)
   Genes: 158878.14.1433_2.peg

3. choline dehydrogenase, EC 1.1.1.-, 1.1.1.1
   Choline + Nicotinamide adenine dinucleotide -> betaine aldehyde + proton + Nicotinamide adenine dinucleotide - reduced  (cytosol)
   Genes: SAV_RS14240

4. betaine-aldehyde dehydrogenase, EC 1.2.1.8
   betaine aldehyde + Water + Nicotinamide adenine dinucleotide -> glycine betaine + 2 proton + Nicotinamide adenine dinucleotide - reduced  (cytosol)
   Genes: SAV_RS14245

5. betaine-aldehyde dehydrogenase, EC 1.2.1.8
   betaine aldehyde + Water + Nicotinamide adenine dinucleotide phosphate -> glycine betaine + 2 proton + Nicotinamide adenine dinucleotide phosphate - reduced  (cytosol)
   Genes: SAV_RS14245

6. glycerate dehydrogenase, EC 1.1.1.29
   proton + 3-hydroxypyruvate + Nicotinamide adenine dinucleotide - reduced <-> D-glycerate + Nicotinamide adenine dinucleotide  (cytosol)
   Genes: SAV_RS12570 or SAV_RS05060

7. Glycerate dehydrogenase (NADP), EC 1.1.1.79, 1.1.1.81
   proton + 3-hydroxypyruvate + Nicotinamide adenine dinucleotide phosphate - reduced <-> D-glycerate + Nicotinamide adenine dinucleotide phosphate  (cytosol)
   Genes: SAV_RS05060 or SAV_RS12570

8. homoserine dehydrogenase (NADH), EC 1.1.1.3
   L-homoserine + Nicotinamide adenine dinucleotide <-> L-Aspartate 4-semialdehyde + proton + Nicotinamide adenine dinucleotide - reduced  (cytosol)
   Genes: 158878.14.1366.peg

9. homoserine dehydrogenase (NADPH), EC 1.1.1.3
   L-homoserine + Nicotinamide adenine dinucleotide phosphate <-> L-Aspartate 4-semialdehyde + proton + Nicotinamide adenine dinucleotide phosphate - reduced  (cytosol)
   Genes: 158878.14.1366.peg

10. homoserine kinase, EC 2.7.1.39
   ATP + L-homoserine -> ADP + proton + O-phosphonato-L-homoserine(2-)  (cytosol)
   Genes: 158878.14.1368_6.peg

11. Threonine Synthase, EC 4.2.3.1
   Water + O-phosphonato-L-homoserine(2-) -> hydrogenphosphate + L-threonine  (cytosol)
   Genes: 158878.14.1367.peg

12. Threonine aldolase
   L-threonine -> Acetaldehyde + Glycine  (cytosol)
   Genes: 158878.14.1353.peg

13. glycine-cleavage complex, EC 1.4.4.2
   Glycine + proton + Lipoylprotein -> S-Aminomethyldihydrolipoylprotein + Carbon dioxide  (cytosol)
   Genes: SAV_RS08270 or SAV_RS08275

14. glycine cleavage complex, EC 2.1.2.10
   S-Aminomethyldihydrolipoylprotein + 5,6,7,8-Tetrahydrofolate -> Dihydrolipolprotein + 5,10-Methylenetetrahydrofolate + Ammonium  (cytosol)
   Genes: SAV_RS04545 and SAV_RS08280

15. glycine-cleavage complex, EC 1.8.1.4
   Dihydrolipolprotein + Nicotinamide adenine dinucleotide -> proton + Lipoylprotein + Nicotinamide adenine dinucleotide - reduced  (cytosol)
   Genes: (SAV_RS04545 and unknown gene) or (SAV_RS04545 and SAV_RS08275 and SAV_RS08270)

16. Glycine Hydroxymethyltransferase, Reversible, EC 2.1.2.1
   L-serine + 5,6,7,8-Tetrahydrofolate <-> Glycine + Water + 5,10-Methylenetetrahydrofolate  (cytosol)
   Genes: 158878.14.2187.peg

17. glycine C-acetyltransferase irreversible
   Acetyl-CoA + Glycine -> L-2-amino-3-oxobutanoic acid + Coenzyme A  (cytosol)
   Genes: 158878.14.556_4.peg

18. L-threonine dehydrogenase, EC 1.1.1.103
   Nicotinamide adenine dinucleotide + L-threonine -> L-2-amino-3-oxobutanoic acid + proton + Nicotinamide adenine dinucleotide - reduced  (cytosol)
   Genes: 158878.14.559.peg

19. L-Threonine Deaminase, EC 4.3.1.19
   L-threonine -> 2-Oxobutanoate + Ammonium  (cytosol)
   Genes: 158878.14.1481_2.peg or 158878.14.2135_3.peg

20. 3-Phospho-D-glycerateNAD+ 2-oxidoreductase, EC 1.1.1.95
   3-Phospho-D-glycerate + Nicotinamide adenine dinucleotide <-> 3-phosphonatooxypyruvate(3-) + proton + Nicotinamide adenine dinucleotide - reduced  (cytosol)
   Genes: SAV_RS09255

21. Phosphoserine Transaminase, EC 2.6.1.52
   3-phosphonatooxypyruvate(3-) + L-glutamate -> 2-Oxoglutarate + O-Phospho-L-serine  (cytosol)
   Genes: 158878.14.1778_3.peg

22. Phosphoserine Phosphatase (L-Serine), EC 3.1.3.3
   Water + O-Phospho-L-serine -> hydrogenphosphate + L-serine  (cytosol)
   Genes: 158878.14.1780_4.peg

Genes: 158878.14.1433_2.peg, 158878.14.1365.peg, 158878.14.1432.peg, SAV_RS14245, SAV_RS14240, SAV_RS08270, SAV_RS08275, SAV_RS04545, SAV_RS08280, 158878.14.2187.peg, 158878.14.556_4.peg, SAV_RS12570, SAV_RS05060, 158878.14.1366.peg, 158878.14.1368_6.peg, SAV_RS09255, 158878.14.1778_3.peg, 158878.14.1780_4.peg, 158878.14.1353.peg, 158878.14.559.peg, 158878.14.1481_2.peg, 158878.14.2135_3.peg, 158878.14.1367.peg